Pathway: Nucleotide metabolism - Methylorubrum extorquens CM4
KEGG pathway mch01232
Organism: Methylorubrum extorquens CM4 (Prokaryotes > Bacteria > Alphaproteobacteria > Methylorubrum)
The steps and any description are KEGG's general ones. This genome's genes are matched to them by orthology.
Class: Pathway map

Guanine ribonucleotide biosynthesis, IMP => GDP,GTP (module M00050, complete in this genome):
1) IMP => Xanthosine 5'-phosphate. IMP + NAD+ + H2O <=> Xanthosine 5'-phosphate + NADH + H+ (R01130, EC 1.1.1.205). Catalysed by IMP dehydrogenase: Mchl_3166.
2) Xanthosine 5'-phosphate => GMP. ATP + Xanthosine 5'-phosphate + Ammonia <=> AMP + Diphosphate + GMP (R01230, EC 6.3.5.2). Catalysed by GMP synthase (glutamine-hydrolysing): Mchl_3156, Mchl_3746. Alternatively: ATP + Xanthosine 5'-phosphate + L-Glutamine + H2O <=> AMP + Diphosphate + GMP + L-Glutamate (R01231, EC 6.3.5.2). Catalysed by GMP synthase (glutamine-hydrolysing): Mchl_3156, Mchl_3746.
3) GMP <=> GDP. ATP + GMP <=> ADP + GDP (R00332, EC 2.7.4.8). Catalysed by guanylate kinase: Mchl_2277.
4) GDP <=> GTP. ATP + GDP <=> ADP + GTP (R00330, EC 2.7.4.6). Catalysed by nucleoside-diphosphate kinase: Mchl_2288.

Pyrimidine ribonucleotide biosynthesis, UMP => UDP/UTP,CDP/CTP (module M00052, complete in this genome):
1) UMP <=> UDP. ATP + UMP <=> ADP + UDP (R00158, EC 2.7.4.22). Catalysed by uridylate kinase: Mchl_2349.
2) UDP <=> UTP. ATP + UDP <=> ADP + UTP (R00156, EC 2.7.4.6). Catalysed by nucleoside-diphosphate kinase: Mchl_2288.
3) UTP => CTP. ATP + UTP + Ammonia <=> ADP + Orthophosphate + CTP (R00571, EC 6.3.4.2). Catalysed by CTP synthase: Mchl_5124. Alternatively: ATP + UTP + L-Glutamine + H2O <=> ADP + Orthophosphate + CTP + L-Glutamate (R00573, EC 6.3.4.2). Catalysed by CTP synthase: Mchl_5124.
4) CTP <=> CDP. ATP + CDP <=> ADP + CTP (R00570, EC 2.7.4.6). Catalysed by nucleoside-diphosphate kinase: Mchl_2288.

Adenine ribonucleotide degradation, AMP => Urate (module M00958, complete in this genome):
1) AMP => IMP. Reaction R00181. No gene is listed for this step.
2) IMP => Inosine. IMP + H2O <=> Inosine + Orthophosphate (R01126, EC 3.1.3.5). Catalysed by 5'/3'-nucleotidase: Mchl_4603; 5'-nucleotidase / UDP-sugar diphosphatase: Mchl_1750.
3) From the substrate of step 1: AMP => Adenosine. AMP + H2O <=> Adenosine + Orthophosphate (R00183, EC 3.1.3.5). Catalysed by 5'/3'-nucleotidase: Mchl_4603; 5'-nucleotidase / UDP-sugar diphosphatase: Mchl_1750.
4) Adenosine => Inosine. Adenosine + H2O <=> Inosine + Ammonia (R01560, EC 3.5.4.4). Catalysed by purine-nucleoside/S-methyl-5'-thioadenosine phosphorylase / adenosine deaminase: Mchl_3109.
5) Inosine <=> Hypoxanthine. Inosine + Orthophosphate <=> Hypoxanthine + alpha-D-Ribose 1-phosphate (R01863, EC 2.4.2.1). Catalysed by purine-nucleoside phosphorylase: Mchl_3192; purine-nucleoside/S-methyl-5'-thioadenosine phosphorylase / adenosine deaminase: Mchl_3109.
6) Hypoxanthine => Xanthine. Hypoxanthine + NAD+ + H2O <=> Xanthine + NADH + H+ (R01768, EC 1.17.1.4). Catalysed by xanthine dehydrogenase YagR molybdenum-binding subunit: Mchl_0797, Mchl_1145, Mchl_3042, Mchl_3960; xanthine dehydrogenase YagS FAD-binding subunit: Mchl_0796, Mchl_1144, Mchl_3041, Mchl_3959; xanthine dehydrogenase YagT iron-sulfur-binding subunit: Mchl_0795, Mchl_1143, Mchl_3040, Mchl_3958.
7) Xanthine => Urate. Xanthine + NAD+ + H2O <=> Urate + NADH + H+ (R02103, EC 1.17.1.4). Catalysed by xanthine dehydrogenase YagR molybdenum-binding subunit: Mchl_0797, Mchl_1145, Mchl_3042, Mchl_3960; xanthine dehydrogenase YagS FAD-binding subunit: Mchl_0796, Mchl_1144, Mchl_3041, Mchl_3959; xanthine dehydrogenase YagT iron-sulfur-binding subunit: Mchl_0795, Mchl_1143, Mchl_3040, Mchl_3958.

Adenine ribonucleotide biosynthesis, IMP => ADP,ATP (module M00049, complete in this genome):
1) IMP => N6-(1,2-Dicarboxyethyl)-AMP. GTP + IMP + L-Aspartate <=> GDP + Orthophosphate + N6-(1,2-Dicarboxyethyl)-AMP (R01135, EC 6.3.4.4). Catalysed by adenylosuccinate synthase: Mchl_0962.
2) N6-(1,2-Dicarboxyethyl)-AMP => AMP. N6-(1,2-Dicarboxyethyl)-AMP <=> Fumarate + AMP (R01083, EC 4.3.2.2). Catalysed by adenylosuccinate lyase: Mchl_0959.
3) AMP <=> ADP. ATP + AMP <=> 2 ADP (R00127, EC 2.7.4.3). Catalysed by adenylate kinase: Mchl_2458.
4) ADP <=> ATP. ATP + NDP <=> ADP + Nucleoside triphosphate (R00331, EC 2.7.4.6). Catalysed by nucleoside-diphosphate kinase: Mchl_2288.

Guanine ribonucleotide degradation, GMP => Urate (module M00959, complete in this genome):
1) GMP => Guanosine. GMP + H2O <=> Guanosine + Orthophosphate (R01227, EC 3.1.3.5). Catalysed by 5'/3'-nucleotidase: Mchl_4603; 5'-nucleotidase / UDP-sugar diphosphatase: Mchl_1750.
2) Guanosine <=> Guanine. Guanosine + Orthophosphate <=> Guanine + alpha-D-Ribose 1-phosphate (R02147, EC 2.4.2.1). Catalysed by purine-nucleoside phosphorylase: Mchl_3192; purine-nucleoside/S-methyl-5'-thioadenosine phosphorylase / adenosine deaminase: Mchl_3109.
3) Guanine => Xanthine. Guanine + H2O <=> Xanthine + Ammonia (R01676, EC 3.5.4.3). Catalysed by guanine deaminase: Mchl_2046, Mchl_3456.
4) Xanthine => Urate. Reaction R02103 (Mchl_0797, Mchl_1145, Mchl_3042, Mchl_3960, Mchl_0796, Mchl_1144, Mchl_3041, Mchl_3959, Mchl_0795, Mchl_1143, Mchl_3040, Mchl_3958), as in step 7 of module M00958.

Deoxyribonucleotide biosynthesis, ADP/GDP/CDP/UDP => dATP/dGTP/dCTP/dUTP (module M00053, partly present):
1) ADP => dADP. dADP + Thioredoxin disulfide + H2O <=> Thioredoxin + ADP (R02017, EC 1.17.4.1). Catalysed by ribonucleoside-diphosphate reductase alpha chain: Mchl_1231.
2) dADP <=> dATP. ATP + dADP <=> ADP + dATP (R01137, EC 2.7.4.6). Catalysed by nucleoside-diphosphate kinase: Mchl_2288.
3) New starting compound: GDP => dGDP. dGDP + Thioredoxin disulfide + H2O <=> GDP + Thioredoxin (R02019, EC 1.17.4.1). Catalysed by ribonucleoside-diphosphate reductase alpha chain: Mchl_1231.
4) dGDP <=> dGTP. ATP + dGDP <=> ADP + dGTP (R01857, EC 2.7.4.6). Catalysed by nucleoside-diphosphate kinase: Mchl_2288.
5) New starting compound: CDP => dCDP. dCDP + Thioredoxin disulfide + H2O <=> Thioredoxin + CDP (R02024, EC 1.17.4.1). Catalysed by ribonucleoside-diphosphate reductase alpha chain: Mchl_1231.
6) dCDP <=> dCTP. ATP + dCDP <=> ADP + dCTP (R02326, EC 2.7.4.6). Catalysed by nucleoside-diphosphate kinase: Mchl_2288.
7) New starting compound: UDP <=> dUDP. dUDP + Thioredoxin disulfide + H2O <=> Thioredoxin + UDP (R02018, EC 1.17.4.1). Catalysed by ribonucleoside-diphosphate reductase alpha chain: Mchl_1231.
8) dUDP <=> dUTP. ATP + dUDP <=> ADP + dUTP (R02331, EC 2.7.4.6). Catalysed by nucleoside-diphosphate kinase: Mchl_2288.

Pyrimidine deoxyribonucleotide biosynthesis, UDP => dTTP (module M00938, partly present):
1) UDP <=> dUDP. Reaction R02018 (Mchl_1231), as in step 7 of module M00053.
2) dUDP <=> dUTP. Reaction R02331 (Mchl_2288), as in step 8 of module M00053.
3) dUTP => dUMP. dUTP + H2O <=> dUMP + Diphosphate (R02100, EC 3.6.1.23). Catalysed by dUTP diphosphatase: Mchl_1803.
4) dUMP => dTMP. dUMP + 5,10-Methylenetetrahydrofolate <=> Dihydrofolate + dTMP (R02101, EC 2.1.1.45). Catalysed by thymidylate synthase: Mchl_2887.
5) dTMP => dTDP. ATP + dTMP <=> ADP + dTDP (R02094, EC 2.7.4.9). Catalysed by dTMP kinase: Mchl_4562.
6) dTDP <=> dTTP. ATP + dTDP <=> ADP + dTTP (R02093, EC 2.7.4.6). Catalysed by nucleoside-diphosphate kinase: Mchl_2288.

Further reactions:
* AMP => Adenine. AMP + H2O <=> Adenine + D-Ribose 5-phosphate (R00182, EC 3.2.2.4). Catalysed by AMP nucleosidase: Mchl_0721.
* Adenine <=> AMP. AMP + Diphosphate <=> Adenine + 5-Phospho-alpha-D-ribose 1-diphosphate (R00190, EC 2.4.2.7). Catalysed by adenine phosphoribosyltransferase: Mchl_0611.
* Adenine => Hypoxanthine. Adenine + H2O <=> Hypoxanthine + Ammonia (R01244, EC 3.5.4.2). Catalysed by adenine deaminase: Mchl_3740.
* Hypoxanthine => IMP. IMP + Diphosphate <=> Hypoxanthine + 5-Phospho-alpha-D-ribose 1-diphosphate (R01132, EC 2.4.2.8). Catalysed by hypoxanthine phosphoribosyltransferase: Mchl_3087.
* dGTP => Deoxyguanosine. dGTP + H2O <=> Deoxyguanosine + Triphosphate (R01856, EC 3.1.5.1). Catalysed by dGTPase: Mchl_3702.
* dGMP => Deoxyguanosine. dGMP + H2O <=> Deoxyguanosine + Orthophosphate (R01968, EC 3.1.3.5, 3.1.3.89). Catalysed by 5'/3'-nucleotidase: Mchl_4603; 5'-nucleotidase: Mchl_4675; 5'-nucleotidase / UDP-sugar diphosphatase: Mchl_1750.
* Deoxyguanosine <=> Guanine. Deoxyguanosine + Orthophosphate <=> Guanine + 2-Deoxy-D-ribose 1-phosphate (R01969, EC 2.4.2.1). Catalysed by purine-nucleoside phosphorylase: Mchl_3192.
* Guanine => GMP. GMP + Diphosphate <=> Guanine + 5-Phospho-alpha-D-ribose 1-diphosphate (R01229, EC 2.4.2.8). Catalysed by hypoxanthine phosphoribosyltransferase: Mchl_3087.
* dGMP <=> dGDP. ATP + dGMP <=> ADP + dGDP (R02090, EC 2.7.4.8). Catalysed by guanylate kinase: Mchl_2277.
* Cytosine => Uracil. Cytosine + H2O <=> Uracil + Ammonia (R00974, EC 3.5.4.1). Catalysed by cytosine/creatinine deaminase: Mchl_2042.
* Uracil => UMP. UMP + Diphosphate <=> Uracil + 5-Phospho-alpha-D-ribose 1-diphosphate (R00966, EC 2.4.2.9). Catalysed by uracil phosphoribosyltransferase: Mchl_1827.
* UMP => Uridine. UMP + H2O <=> Uridine + Orthophosphate (R00963, EC 3.1.3.5). Catalysed by 5'/3'-nucleotidase: Mchl_4603; 5'-nucleotidase / UDP-sugar diphosphatase: Mchl_1750.
* CMP => Cytidine. CMP + H2O <=> Cytidine + Orthophosphate (R00511, EC 3.1.3.5). Catalysed by 5'/3'-nucleotidase: Mchl_4603; 5'-nucleotidase / UDP-sugar diphosphatase: Mchl_1750.
* CMP <=> CDP. ATP + CMP <=> ADP + CDP (R00512, EC 2.7.4.25). Catalysed by CMP/dCMP kinase: Mchl_2406.
* Cytidine => Uridine. Cytidine + H2O <=> Uridine + Ammonia (R01878, EC 3.5.4.5). Catalysed by cytidine deaminase: Mchl_3193.
* dUMP => dUDP. ATP + dUMP <=> ADP + dUDP (R02098, EC 2.7.4.9). Catalysed by dTMP kinase: Mchl_4562.
* dUMP => Deoxyuridine. dUMP + H2O <=> Deoxyuridine + Orthophosphate (R02102, EC 3.1.3.5, 3.1.3.89). Catalysed by 5'/3'-nucleotidase: Mchl_4603; 5'-nucleotidase: Mchl_4675; 5'-nucleotidase / UDP-sugar diphosphatase: Mchl_1750.
* dCMP => Deoxycytidine. dCMP + H2O <=> Deoxycytidine + Orthophosphate (R01664, EC 3.1.3.5, 3.1.3.89). Catalysed by 5'/3'-nucleotidase: Mchl_4603; 5'-nucleotidase: Mchl_4675; 5'-nucleotidase / UDP-sugar diphosphatase: Mchl_1750.
* dCMP <=> dCDP. ATP + dCMP <=> ADP + dCDP (R01665, EC 2.7.4.25). Catalysed by CMP/dCMP kinase: Mchl_2406.
* Deoxycytidine => Deoxyuridine. Deoxycytidine + H2O <=> Deoxyuridine + Ammonia (R02485, EC 3.5.4.5). Catalysed by cytidine deaminase: Mchl_3193.
* dCTP => dUTP. dCTP + H2O <=> dUTP + Ammonia (R02325, EC 3.5.4.13). Catalysed by dCTP deaminase: Mchl_0404.
* dTMP => Thymidine. dTMP + H2O <=> Thymidine + Orthophosphate (R01569, EC 3.1.3.5, 3.1.3.89). Catalysed by 5'/3'-nucleotidase: Mchl_4603; 5'-nucleotidase: Mchl_4675; 5'-nucleotidase / UDP-sugar diphosphatase: Mchl_1750.
* Thymidine <=> Thymine. Thymidine + Orthophosphate <=> Thymine + 2-Deoxy-D-ribose 1-phosphate (R01570, EC 2.4.2.4). Catalysed by thymidine phosphorylase: Mchl_3190.
* dTTP => dTMP. dTTP + H2O <=> dTMP + Diphosphate (R11323, EC 3.6.1.9, 3.6.1.-). Catalysed by nucleoside triphosphate diphosphatase: Mchl_4281; nucleoside triphosphate pyrophosphatase: Mchl_1769, Mchl_2852.
* Adenosine <=> Adenine. Adenosine + Orthophosphate <=> Adenine + alpha-D-Ribose 1-phosphate (R01561, EC 2.4.2.1). Catalysed by purine-nucleoside phosphorylase: Mchl_3192; purine-nucleoside/S-methyl-5'-thioadenosine phosphorylase / adenosine deaminase: Mchl_3109.
* Xanthine => Xanthosine 5'-phosphate. Xanthosine 5'-phosphate + Diphosphate <=> Xanthine + 5-Phospho-alpha-D-ribose 1-diphosphate (R02142, EC 2.4.2.8). Catalysed by hypoxanthine phosphoribosyltransferase: Mchl_3087.
* Xanthosine 5'-phosphate => Xanthosine. Xanthosine 5'-phosphate + H2O <=> Xanthosine + Orthophosphate (R02719, EC 3.1.3.5). Catalysed by 5'/3'-nucleotidase: Mchl_4603; 5'-nucleotidase / UDP-sugar diphosphatase: Mchl_1750.
* Xanthosine <=> Xanthine. Xanthosine + Orthophosphate <=> Xanthine + alpha-D-Ribose 1-phosphate (R02297, EC 2.4.2.1). Catalysed by purine-nucleoside phosphorylase: Mchl_3192.
* ATP => AMP. ATP + H2O <=> AMP + Diphosphate (R00087, EC 3.6.1.9). Catalysed by nucleoside triphosphate diphosphatase: Mchl_4281.
* GTP => GMP. GTP + H2O <=> GMP + Diphosphate (R00426, EC 3.6.1.9). Catalysed by nucleoside triphosphate diphosphatase: Mchl_4281.
* UTP => UMP. UTP + H2O <=> UMP + Diphosphate (R00662, EC 3.6.1.9, 3.6.1.-). Catalysed by nucleoside triphosphate diphosphatase: Mchl_4281; nucleoside triphosphate pyrophosphatase: Mchl_1769, Mchl_2852.
* CTP => CMP. CTP + H2O <=> CMP + Diphosphate (R00515, EC 3.6.1.9, 3.6.1.-). Catalysed by nucleoside triphosphate diphosphatase: Mchl_4281; nucleoside triphosphate pyrophosphatase: Mchl_1769, Mchl_2852.
* XTP => Xanthosine 5'-phosphate. XTP + H2O <=> Xanthosine 5'-phosphate + Diphosphate (R02720, EC 3.6.1.66). Catalysed by XTP/dITP diphosphohydrolase: Mchl_0435.
* dIDP <=> dITP. ATP + dIDP <=> ADP + dITP (R03530, EC 2.7.4.6). Catalysed by nucleoside-diphosphate kinase: Mchl_2288.
* dITP => 2'-Deoxyinosine 5'-phosphate. dITP + H2O <=> 2'-Deoxyinosine 5'-phosphate + Diphosphate (R03531, EC 3.6.1.66). Catalysed by XTP/dITP diphosphohydrolase: Mchl_0435.
* 2'-Deoxyinosine 5'-phosphate => Deoxyinosine. 2'-Deoxyinosine 5'-phosphate + H2O <=> Deoxyinosine + Orthophosphate (R12958, EC 3.1.3.5, 3.1.3.89). Catalysed by 5'/3'-nucleotidase: Mchl_4603; 5'-nucleotidase: Mchl_4675; 5'-nucleotidase / UDP-sugar diphosphatase: Mchl_1750.
* Deoxyinosine <=> Hypoxanthine. Deoxyinosine + Orthophosphate <=> Hypoxanthine + 2-Deoxy-D-ribose 1-phosphate (R02748, EC 2.4.2.1). Catalysed by purine-nucleoside phosphorylase: Mchl_3192.
* IDP <=> ITP. ATP + IDP <=> ADP + ITP (R00722, EC 2.7.4.6). Catalysed by nucleoside-diphosphate kinase: Mchl_2288.
* dAMP <=> dADP. ATP + dAMP <=> ADP + dADP (R01547, EC 2.7.4.3). Catalysed by adenylate kinase: Mchl_2458.
* dAMP => Deoxyadenosine. dAMP + H2O <=> Deoxyadenosine + Orthophosphate (R02088, EC 3.1.3.5, 3.1.3.89). Catalysed by 5'/3'-nucleotidase: Mchl_4603; 5'-nucleotidase: Mchl_4675; 5'-nucleotidase / UDP-sugar diphosphatase: Mchl_1750.
* Deoxyadenosine <=> Adenine. Deoxyadenosine + Orthophosphate <=> Adenine + 2-Deoxy-D-ribose 1-phosphate (R02557, EC 2.4.2.1). Catalysed by purine-nucleoside phosphorylase: Mchl_3192.

Modules complete in this genome:
* Adenine ribonucleotide biosynthesis, IMP => ADP,ATP (M00049)
* Guanine ribonucleotide biosynthesis, IMP => GDP,GTP (M00050)
* Pyrimidine ribonucleotide biosynthesis, UMP => UDP/UTP,CDP/CTP (M00052)
* Guanine ribonucleotide degradation, GMP => Urate (M00959)
* Adenine ribonucleotide degradation, AMP => Urate (M00958)
